BF (cumbof/muODE): urea cycle
Organism: an organism or community that the file does not name
4 reactions and 5 genes.

reaction | equation | compartment | EC | gene rule | PMID
Carbon-dioxide:ammonia ligase (ADP-forming,carbamate-phosphorylating) | CO2 + H2O + 2 ATP + NH3 -> 3 H+ + 2 ADP + Phosphate + Carbamoylphosphate | cytosol | 6.3.4.16 | CR626927_1_2590 or CR626927_1_3742 | -
L-Citrulline:L-aspartate ligase (AMP-forming) | ATP + L-Aspartate + Citrulline -> 2 H+ + AMP + PPi + L-Argininosuccinate | cytosol | 6.3.4.5 | CR626927_1_458 | -
2-(Nomega-L-arginino)succinate arginine-lyase (fumarate-forming) | L-Argininosuccinate <-> Fumarate + L-Arginine | cytosol | 4.3.2.1 | CR626927_1_435 | -
rxn07456 | 2 ATP + H2CO3 + NH3 -> 2 H+ + 2 ADP + Phosphate + Carbamoylphosphate | cytosol | 6.3.5.5 | (CR626927_1_2590 or CR626927_1_3742) and CR626927_1_2591 | -